TRUNC_070 (petemeng/metagenomics-best-practices): ammonia oxidation II (anaerobic)
Organism: an organism or community that the file does not name
4 reactions.

1. nitric-oxide:ferricytochrome-c oxidoreductase (rxn00567_c0), EC 1.7.2.1
   2 H+ [cytosol] + Nitrite [extracellular space] + Cytochrome c2+ [cytosol] -> H2O [extracellular space] + Cytochrome c3+ [cytosol] + NO [extracellular space]

2. nitric-oxide:ferricytochrome-c2 oxidoreductase (rxn05889_c0), EC 1.7.2.1
   2 H+ + Nitrite + Ferrocytochrome c2 -> H2O + NO + Ferricytochrome c2  (cytosol)

3. nitric-oxide:oxidized azurin oxidoreductase (rxn05890_c0), EC 1.7.2.1
   2 H+ + Nitrite + Reduced azurin -> H2O + NO + Oxidized azurin  (cytosol)

4. Nitrite reductase (NO forming) (rxn90093_c0), EC 1.7.2.1
   2 H+ + Cytochrome c2+ + Nitrite -> H2O + Cytochrome c3+ + NO  (cytosol)